One carbon pool by folate in Saccharomyces cerevisiae S288C
Subsystem of iFF708 (Sophlechim/Modelagem-in-silico-de-plataformas-microbianas-em-escala-gen-mica), a genome-scale metabolic model of Saccharomyces cerevisiae S288C. It holds 9 reactions and 5 genes.

1. Methylenetetrahydrofolate dehydrogenase [NAD+], EC 1.5.1.15
   5,10-methylenetetrahydrofolate_C20H23N7O6 + NAD(+)_C21H27N7O14P2 → NADH_C21H29N7O14P2 + 5,10-methenyltetrahydrofolate_C20H21N7O6  (cytosol)
   Genes: MTD1

2. Methylenetetrahydrofolate dehydrogenase, EC 1.5.1.5
   NADP(+)_C21H28N7O17P3 + 5,10-methylenetetrahydrofolate_C20H23N7O6 ⇌ NADPH_C21H30N7O17P3 + 5,10-methenyltetrahydrofolate_C20H21N7O6  (cytosol)
   Genes: ADE3

3. Methenyltetrahydrofolate cyclohydrolase, EC 3.5.4.9
   5,10-methenyltetrahydrofolate_C20H21N7O6 ⇌ 10-formyltetrahydrofolate_C20H23N7O7  (cytosol)
   Genes: ADE3

4. Formyltetrahydrofolate synthetase, EC 6.3.4.3
   formate_CH2O2 + ATP_C10H16N5O13P3 + tetrahydrofolate_C19H23N7O6 → phosphate_H3O4P + 10-formyltetrahydrofolate_C20H23N7O7 + ADP_C10H15N5O10P2  (cytosol)
   Genes: ADE3

5. Formyltetrahydrofolate synthetase, EC 6.3.4.3
   formate_CH2O2 + ATP_C10H16N5O13P3 + tetrahydrofolate_C19H23N7O6 → phosphate_H3O4P + ADP_C10H15N5O10P2 + 10-formyltetrahydrofolate_C20H23N7O7  (mitochondrion)
   Genes: MIS1

6. Methenyltetrahydrofolate cyclohydrolase, EC 3.5.4.9
   5,10-methenyltetrahydrofolate_C20H21N7O6 ⇌ 10-formyltetrahydrofolate_C20H23N7O7  (mitochondrion)
   Genes: MIS1

7. Methylenetetrahydrofolate dehydrogenase, EC 1.5.1.5
   5,10-methylenetetrahydrofolate_C20H23N7O6 + NADP(+)_C21H28N7O17P3 ⇌ NADPH_C21H30N7O17P3 + 5,10-methenyltetrahydrofolate_C20H21N7O6  (mitochondrion)
   Genes: MIS1

8. Methylenetetrahydrofolate reductase 2, EC 1.5.1.20
   5,10-methylenetetrahydrofolate_C20H23N7O6 + NADPH_C21H30N7O17P3 → 5-methyltetrahydrofolate_C20H25N7O6 + NADP(+)_C21H28N7O17P3  (mitochondrion)
   Genes: MET13

9. Methylenetetrahydrofolate reductase 1, EC 1.5.1.20
   5,10-methylenetetrahydrofolate_C20H23N7O6 + NADPH_C21H30N7O17P3 → 5-methyltetrahydrofolate_C20H25N7O6 + NADP(+)_C21H28N7O17P3  (mitochondrion)
   Genes: MET12

Genes: MTD1, ADE3, MIS1, MET13, MET12